Histidine metabolism in Staphylococcus aureus M0326
Subsystem of AGORA2 Staphylococcus aureus M0326, a genome-scale metabolic model of Staphylococcus aureus M0326, version 2.01. It holds 17 reactions and 16 genes.

reaction | equation | compartment | EC | gene rule | PMID
ATPPRT: ATP phosphoribosyltransferase | ATP + 5-Phospho-alpha-D-ribose 1-diphosphate → Diphosphate + 1-(5-Phosphoribosyl)-ATP | cytosol | 2.4.2.17 | 1157020.3.2190_2.peg | -
PRATPP: phosphoribosyl-ATP pyrophosphatase | H2O + 1-(5-Phosphoribosyl)-ATP → H+ + Diphosphate + 1-(5-Phosphoribosyl)-AMP | cytosol | 3.6.1.31 | 1157020.3.2182_5_4.peg | -
PRAMPC: phosphoribosyl-AMP cyclohydrolase | H2O + 1-(5-Phosphoribosyl)-AMP → 1-(5-Phosphoribosyl)-5-[(5-phosphoribosylamino)methylideneamino]imidazole-4-carboxamide | cytosol | 3.5.4.19 | 1157020.3.2182_5_4.peg | -
PRMICI: 1-(5-phosphoribosyl)-5-[(5-phosphoribosylamino)methylideneamino)imidazole-4-carboxamide isomerase | 1-(5-Phosphoribosyl)-5-[(5-phosphoribosylamino)methylideneamino]imidazole-4-carboxamide ⇌ 5-[(5-phospho-1-deoxyribulos-1-ylamino)methylideneamino]-1-(5-phosphoribosyl)imidazole-4-carboxamide | cytosol | 5.3.1.16 | 1157020.3.2184_6.peg | -
IG3PS: Imidazole-glycerol-3-phosphate synthase | L-glutamine + 5-[(5-phospho-1-deoxyribulos-1-ylamino)methylideneamino]-1-(5-phosphoribosyl)imidazole-4-carboxamide → 5-Amino-1-(5-Phospho-D-ribosyl)imidazole-4-carboxamide + D-erythro-1-(Imidazol-4-yl)glycerol 3-phosphate + L-glutamate + H+ | cytosol | 2.4.2.- | 1157020.3.2185_7.peg | -
IGPDH: imidazoleglycerol-phosphate dehydratase | D-erythro-1-(Imidazol-4-yl)glycerol 3-phosphate → H2O + 3-(Imidazol-4-yl)-2-oxopropyl phosphate | cytosol | 4.2.1.19 | 1157020.3.2186_8.peg | -
HSTPTr: Histidinol-phosphate aminotransferase (EC 2.6.1.9) | 2-Oxoglutarate + L-Histidinol phosphate ⇌ L-glutamate + 3-(Imidazol-4-yl)-2-oxopropyl phosphate | cytosol | 2.6.1.9 | SYE_RS15235 and SYE_RS05295 | -
HISTP: histidinol-phosphatase | H2O + L-Histidinol phosphate → L-Histidinol + phosphate | cytosol | 3.1.3.15 | - | -
HISTD: histidinol dehydrogenase | H2O + L-Histidinol + 2 NAD+ → 3 H+ + L-histidine + 2 NADH | cytosol | 1.1.1.23 | 1157020.3.2188_15.peg | -
HISD: Histidase | L-histidine → Ammonium + Urocanate | cytosol | 4.3.1.3 | SYE_RS15450 | -
URCN: Urocanase | H2O + Urocanate → 4-Imidazolone-5-propanoate | cytosol | 4.2.1.49 | SYE_RS13540 | -
IZPN: Imidazolonepropionase | 4-Imidazolone-5-propanoate + H2O → N-Formimidoyl-L-glutamate + H+ | cytosol | 3.5.2.7 | SYE_RS13535 | -
FGLU: formimidoylglutamase | N-Formimidoyl-L-glutamate + H2O + H+ → Formamide + L-glutamate | cytosol | 3.5.3.8 | SYE_RS13555 | -
HISTDOX: L-histidinol:NAD+ oxidoreductase | L-Histidinol + NAD+ ⇌ H+ + L-Histidinal + NADH | cytosol | - | SYE_RS15240 | -
HISTLOX: L-histidinal:NAD+ oxidoreductase | H2O + L-Histidinal + NAD+ → 2 H+ + L-histidine + NADH | cytosol | - | SYE_RS15240 | -
IMACTD: Imidazole Acetaldeyde Dehydrogenase | H2O + imidazole-4-acetaldehyde + NAD+ → 2 H+ + imidazol-4-ylacetate + NADH | cytosol | 1.2.1.3 | SYE_RS11510 or SYE_RS12610 | -
INHINDH: iad[c] amidohydrolase | H2O + Indole-3-acetamide → indole-3-acetate + Ammonium | cytosol | 3.5.1.4 | SYE_RS12145 | -